Transport [c, ce] in Saccharomyces cerevisiae S288C
Subsystem of The Consensus Genome-Scale Metabolic Model of Yeast (hongzhonglu/digital_cell_course), a genome-scale metabolic model of Saccharomyces cerevisiae S288C. It holds 30 reactions and 5 genes.

- (1->3)-beta-D-glucan [cell envelope] ⇌ (1->3)-beta-D-glucan [cytoplasm]. (1->3)-beta-D-glucan transport, no gene assigned.
- choline [cell envelope] ⇌ choline [cytoplasm]. choline transport, encoded by HNM1 or PNS1.
- ATP [cytoplasm] ⇌ ATP [cell envelope]. ATP transport, cytoplasm-cell envelope, no gene assigned.
- ADP [cytoplasm] ⇌ ADP [cell envelope]. ADP transport, cytoplasm-cell envelope, no gene assigned.
- H+ [cytoplasm] ⇌ H+ [cell envelope]. H+ transport, cytoplasm-cell envelope, no gene assigned.
- H2O [cytoplasm] ⇌ H2O [cell envelope]. H2O transport, cytoplasm-cell envelope, encoded by AQY2 or YLL053C or AQY1.
- palmitate [cell envelope] ⇌ palmitate [cytoplasm]. palmitate transport, cell envelope-cytoplasm, no gene assigned.
- palmitoleate [cell envelope] ⇌ palmitoleate [cytoplasm]. palmitoleate transport, cell envelope-cytoplasm, no gene assigned.
- stearate [cell envelope] ⇌ stearate [cytoplasm]. stearate transport, cell envelope-cytoplasm, no gene assigned.
- oleate [cell envelope] ⇌ oleate [cytoplasm]. oleate transport, cell envelope-cytoplasm, no gene assigned.
- icosanoyl-CoA [cell envelope] ⇌ icosanoyl-CoA [cytoplasm]. icosanoyl-CoA transport, cell envelope-cytoplasm, no gene assigned.
- docosanoyl-CoA [cell envelope] ⇌ docosanoyl-CoA [cytoplasm]. docosanoyl-CoA transport, cell envelope-cytoplasm, no gene assigned.
- tetracosanoyl-CoA [cell envelope] ⇌ tetracosanoyl-CoA [cytoplasm]. tetracosanoyl-CoA transport, cell envelope-cytoplasm, no gene assigned.
- hexacosanoyl-CoA [cell envelope] ⇌ hexacosanoyl-CoA [cytoplasm]. hexacosanoyl-CoA transport, cell envelope-cytoplasm, no gene assigned.
- 1-phosphatidyl-1D-myo-inositol 4,5-bisphosphate (1-16:0, 2-16:1) [cell envelope] ⇌ 1-phosphatidyl-1D-myo-inositol 4,5-bisphosphate (1-16:0, 2-16:1) [cytoplasm]. 1-phosphatidyl-1D-myo-inositol 4,5-bisphosphate (1-16:0, 2-16:1) transport, cell envelope-cytoplasm, no gene assigned.
- 1-phosphatidyl-1D-myo-inositol 4,5-bisphosphate (1-16:1, 2-16:1) [cell envelope] ⇌ 1-phosphatidyl-1D-myo-inositol 4,5-bisphosphate (1-16:1, 2-16:1) [cytoplasm]. 1-phosphatidyl-1D-myo-inositol 4,5-bisphosphate (1-16:1, 2-16:1) transport, cell envelope-cytoplasm, no gene assigned.
- 1-phosphatidyl-1D-myo-inositol 4,5-bisphosphate (1-18:0, 2-16:1) [cell envelope] ⇌ 1-phosphatidyl-1D-myo-inositol 4,5-bisphosphate (1-18:0, 2-16:1) [cytoplasm]. 1-phosphatidyl-1D-myo-inositol 4,5-bisphosphate (1-18:0, 2-16:1) transport, cell envelope-cytoplasm, no gene assigned.
- 1-phosphatidyl-1D-myo-inositol 4,5-bisphosphate (1-18:1, 2-16:1) [cell envelope] ⇌ 1-phosphatidyl-1D-myo-inositol 4,5-bisphosphate (1-18:1, 2-16:1) [cytoplasm]. 1-phosphatidyl-1D-myo-inositol 4,5-bisphosphate (1-18:1, 2-16:1) transport, cell envelope-cytoplasm, no gene assigned.
- 1-phosphatidyl-1D-myo-inositol 4,5-bisphosphate (1-16:0, 2-18:1) [cell envelope] ⇌ 1-phosphatidyl-1D-myo-inositol 4,5-bisphosphate (1-16:0, 2-18:1) [cytoplasm]. 1-phosphatidyl-1D-myo-inositol 4,5-bisphosphate (1-16:0, 2-18:1) transport, cell envelope-cytoplasm, no gene assigned.
- 1-phosphatidyl-1D-myo-inositol 4,5-bisphosphate (1-16:1, 2-18:1) [cell envelope] ⇌ 1-phosphatidyl-1D-myo-inositol 4,5-bisphosphate (1-16:1, 2-18:1) [cytoplasm]. 1-phosphatidyl-1D-myo-inositol 4,5-bisphosphate (1-16:1, 2-18:1) transport, cell envelope-cytoplasm, no gene assigned.
- 1-phosphatidyl-1D-myo-inositol 4,5-bisphosphate (1-18:0, 2-18:1) [cell envelope] ⇌ 1-phosphatidyl-1D-myo-inositol 4,5-bisphosphate (1-18:0, 2-18:1) [cytoplasm]. 1-phosphatidyl-1D-myo-inositol 4,5-bisphosphate (1-18:0, 2-18:1) transport, cell envelope-cytoplasm, no gene assigned.
- 1-phosphatidyl-1D-myo-inositol 4,5-bisphosphate (1-18:1, 2-18:1) [cell envelope] ⇌ 1-phosphatidyl-1D-myo-inositol 4,5-bisphosphate (1-18:1, 2-18:1) [cytoplasm]. 1-phosphatidyl-1D-myo-inositol 4,5-bisphosphate (1-18:1, 2-18:1) transport, cell envelope-cytoplasm, no gene assigned.
- 1-phosphatidyl-1D-myo-inositol 4-phosphate (1-16:0, 2-16:1) [cell envelope] ⇌ 1-phosphatidyl-1D-myo-inositol 4-phosphate (1-16:0, 2-16:1) [cytoplasm]. 1-phosphatidyl-1D-myo-inositol 4-phosphate (1-16:0, 2-16:1) transport, cell envelope-cytoplasm, no gene assigned.
- 1-phosphatidyl-1D-myo-inositol 4-phosphate (1-16:1, 2-16:1) [cell envelope] ⇌ 1-phosphatidyl-1D-myo-inositol 4-phosphate (1-16:1, 2-16:1) [cytoplasm]. 1-phosphatidyl-1D-myo-inositol 4-phosphate (1-16:1, 2-16:1) transport, cell envelope-cytoplasm, no gene assigned.
- 1-phosphatidyl-1D-myo-inositol 4-phosphate (1-18:0, 2-16:1) [cell envelope] ⇌ 1-phosphatidyl-1D-myo-inositol 4-phosphate (1-18:0, 2-16:1) [cytoplasm]. 1-phosphatidyl-1D-myo-inositol 4-phosphate (1-18:0, 2-16:1) transport, cell envelope-cytoplasm, no gene assigned.
- 1-phosphatidyl-1D-myo-inositol 4-phosphate (1-18:1, 2-16:1) [cell envelope] ⇌ 1-phosphatidyl-1D-myo-inositol 4-phosphate (1-18:1, 2-16:1) [cytoplasm]. 1-phosphatidyl-1D-myo-inositol 4-phosphate (1-18:1, 2-16:1) transport, cell envelope-cytoplasm, no gene assigned.
- 1-phosphatidyl-1D-myo-inositol 4-phosphate (1-16:0, 2-18:1) [cell envelope] ⇌ 1-phosphatidyl-1D-myo-inositol 4-phosphate (1-16:0, 2-18:1) [cytoplasm]. 1-phosphatidyl-1D-myo-inositol 4-phosphate (1-16:0, 2-18:1) transport, cell envelope-cytoplasm, no gene assigned.
- 1-phosphatidyl-1D-myo-inositol 4-phosphate (1-16:1, 2-18:1) [cell envelope] ⇌ 1-phosphatidyl-1D-myo-inositol 4-phosphate (1-16:1, 2-18:1) [cytoplasm]. 1-phosphatidyl-1D-myo-inositol 4-phosphate (1-16:1, 2-18:1) transport, cell envelope-cytoplasm, no gene assigned.
- 1-phosphatidyl-1D-myo-inositol 4-phosphate (1-18:0, 2-18:1) [cell envelope] ⇌ 1-phosphatidyl-1D-myo-inositol 4-phosphate (1-18:0, 2-18:1) [cytoplasm]. 1-phosphatidyl-1D-myo-inositol 4-phosphate (1-18:0, 2-18:1) transport, cell envelope-cytoplasm, no gene assigned.
- 1-phosphatidyl-1D-myo-inositol 4-phosphate (1-18:1, 2-18:1) [cell envelope] ⇌ 1-phosphatidyl-1D-myo-inositol 4-phosphate (1-18:1, 2-18:1) [cytoplasm]. 1-phosphatidyl-1D-myo-inositol 4-phosphate (1-18:1, 2-18:1) transport, cell envelope-cytoplasm, no gene assigned.